ATP biosynthesis in an organism or community that the file does not name
Subsystem of A_muciniphila_BAA835 (cumbof/muODE), a genome-scale metabolic model of an organism or community that the file does not name. It holds 3 reactions and 1 gene.

1. ATP phosphohydrolase (protein-secreting) (rxn00062_c0), EC 7.1.2.2
   H2O + ATP -> Phosphate + H+ + ADP  (cytosol)
   Genes: NC_010655_1_511

2. F(1)-ATPase (rxn08173_c0), EC 7.1.2.2
   Phosphate [cytosol] + ADP [cytosol] + 4 H+ [extracellular space] -> H2O [cytosol] + 3 H+ [cytosol] + ATP [cytosol]
   Genes: NC_010655_1_511

3. ATP synthase (three protons for one ATP) (rxn13766_c0), EC 7.1.2.2
   H2O [cytosol] + 2 H+ [cytosol] + ATP [cytosol] -> Phosphate [cytosol] + ADP [cytosol] + 3 H+ [extracellular space]
   Genes: NC_010655_1_511